A KEGG organism pathway
Organism: Salmonella enterica subsp. enterica serovar Heidelberg 41578 (Prokaryotes > Bacteria > Enterobacteria > Salmonella)
Genes are placed on KEGG's reference pathway by orthology. The organism may not use every step.

Reactions:
2,5-Dichloro-carboxymethylenebut-2-en-4-olide => 2,5-Dichloro-4-oxohex-2-enedioate. 2,5-Dichloro-carboxymethylenebut-2-en-4-olide + H2O <=> 2,5-Dichloro-4-oxohex-2-enedioate (R06835, EC 3.1.1.45). Catalysed by carboxymethylenebutenolidase: SEEH1578_05920.
Chloroacetic acid => Glycolate. Chloroacetic acid + H2O <=> Glycolate + Hydrochloric acid (R05287, EC 3.8.1.3). Catalysed by haloacetate dehalogenase: SEEH1578_11070.
cis-2-Chloro-4-carboxymethylenebut-2-en-1,4-olide => 2-Chloromaleylacetate. cis-2-Chloro-4-carboxymethylenebut-2-en-1,4-olide + H2O <=> 2-Chloromaleylacetate (R05511, EC 3.1.1.45). Catalysed by carboxymethylenebutenolidase: SEEH1578_05920.
trans-4-Carboxymethylenebut-2-en-4-olide => 2-Maleylacetate. trans-4-Carboxymethylenebut-2-en-4-olide + H2O <=> 2-Maleylacetate (R06838, EC 3.1.1.45). Catalysed by carboxymethylenebutenolidase: SEEH1578_05920.
cis-4-Carboxymethylenebut-2-en-4-olide => 2-Maleylacetate. cis-4-Carboxymethylenebut-2-en-4-olide + H2O <=> 2-Maleylacetate (R03893, EC 3.1.1.45). Catalysed by carboxymethylenebutenolidase: SEEH1578_05920.
Protoanemonin => cis-Acetylacrylate. Protoanemonin + H2O <=> cis-Acetylacrylate (R05510, EC 3.1.1.45). Catalysed by carboxymethylenebutenolidase: SEEH1578_05920.
2,3,5-Trichlorodienelactone => 2,3,5-Trichloromaleylacetate. 2,3,5-Trichlorodienelactone + H2O <=> 2,3,5-Trichloromaleylacetate (R09136, EC 3.1.1.45). Catalysed by carboxymethylenebutenolidase: SEEH1578_05920.

Name of this pathway: Chlorocyclohexane and chlorobenzene degradation - Salmonella enterica subsp. enterica serovar Heidelberg 41578
KEGG pathway seeh00361
Class: Metabolism > Xenobiotics biodegradation and metabolism
